Fluorobenzoate degradation in Pseudomonas putida KT2440
Subsystem of RA2 (SystemsBioinformatics/pub-data), a genome-scale metabolic model of Pseudomonas putida KT2440. It holds 11 reactions and 7 genes.

1. 2-fluorobenzoate,NADH:oxygen oxidoreductase (1,2-hydroxylating) (R08100), EC 1.14.12.10
   NADH + Oxygen + H+ + 2-Fluorobenzoate ⇌ NAD+ + 2-Fluorocyclohexadiene-cis,cis-1,2-diol-1-carboxylate  (system)
   Genes: PP_3164 or PP_3163 or PP_3161 or PP_3162

2. 2-fluorobenzoate,NADH:oxygen oxidoreductase (1,2-hydroxylating) (R08101), EC 1.14.12.10
   NADH + Oxygen + H+ + 2-Fluorobenzoate ⇌ NAD+ + 6-Fluorocyclohexadiene-cis,cis-1,2-diol-1-carboxylate  (system)
   Genes: PP_3164 or PP_3163 or PP_3161 or PP_3162

3. 3-fluorobenzoate,NADH:oxygen oxidoreductase (1,2-hydroxylating) (R08108), EC 1.14.12.10
   NADH + Oxygen + H+ + 3-Fluorobenzoate ⇌ NAD+ + 3-Fluorocyclohexadiene-cis,cis-1,2-diol-1-carboxylate  (system)
   Genes: PP_3164 or PP_3163 or PP_3161 or PP_3162

4. 3-fluorocyclohexadiene-cis,cis-1,2-diol-1-carboxylate:NAD+oxidoreductase (decarboxylating) (R08111), EC 1.3.1.25
   NAD+ + 3-Fluorocyclohexadiene-cis,cis-1,2-diol-1-carboxylate ⇌ NADH + CO2 + H+ + 3-Fluorocatechol  (system)
   Genes: PP_3164

5. 3-fluorocatechol:oxygen 1,2-oxidoreductase (R08114), EC 1.13.11.1
   Oxygen + 3-Fluorocatechol ⇌ 2-Fluoro-cis,cis-muconate  (system)
   Genes: PP_3166 or PP_3713

6. 3-fluorobenzoate,NADH:oxygen oxidoreductase (1,2-hydroxylating) (R08109), EC 1.14.12.10
   NADH + Oxygen + H+ + 3-Fluorobenzoate ⇌ NAD+ + 5-Fluorocyclohexadiene-cis,cis-1,2-diol-1-carboxylate  (system)
   Genes: PP_3164 or PP_3163 or PP_3161 or PP_3162

7. 5-Fluorocyclohexadiene-cis,cis-1,2-diol-1-carboxylate:NAD+oxidoreductase (decarboxylating) (R08112), EC 1.3.1.25
   NAD+ + 5-Fluorocyclohexadiene-cis,cis-1,2-diol-1-carboxylate ⇌ NADH + CO2 + H+ + 4-Fluorocatechol  (system)
   Genes: PP_3164

8. 4-fluorocyclohexadiene-cis,cis-1,2-diol-1-carboxylate:NAD+oxidoreductase (decarboxylating) (R08113), EC 1.3.1.25
   NAD+ + 4-Fluorocyclohexadiene-cis,cis-1,2-diol-1-carboxylate ⇌ NADH + CO2 + H+ + 4-Fluorocatechol  (system)
   Genes: PP_3164

9. 4-fluorocatechol:oxygen 1,2-oxidoreductase (R08115), EC 1.13.11.1
   Oxygen + 4-Fluorocatechol ⇌ 3-Fluoro-cis,cis-muconate  (system)
   Genes: PP_3166 or PP_3713

10. 4-fluoromuconolactone lyase (decyclizing) (R08116), EC 5.5.1.1
   3-Fluoro-cis,cis-muconate ⇌ 4-Fluoromuconolactone  (system)
   Genes: PP_3715

11. 4-fluorobenzoate,NADH:oxygen oxidoreductase (1,2-hydroxylating) (R08110), EC 1.14.12.10
   NADH + Oxygen + H+ + 4-Fluorobenzoate ⇌ NAD+ + 4-Fluorocyclohexadiene-cis,cis-1,2-diol-1-carboxylate  (system)
   Genes: PP_3164 or PP_3163 or PP_3161 or PP_3162

Genes: PP_3164, PP_3163, PP_3161, PP_3162, PP_3166, PP_3713, PP_3715